v4.1.2 (Halion1/dFBA-Y.lipo): Reactions with no subsystem (part 2 of 4)
Organism: Yarrowia lipolytica
692 reactions and 183 genes.

- H+ [extracellular] + L-lysine [extracellular] ⇌ H+ [cytoplasm] + L-lysine [cytoplasm]. L-lysine transport, encoded by YALI0B09537g or YALI0B16522g or YALI0B19338g or YALI0B19492g or YALI0B19800g or YALI0C09889g or YALI0C17237g or YALI0E10219g or YALI0F19866g. Reaction included due to orthology with S. cerevisiae gene, added by getModelFromHomology
- L-lysine [cytoplasm] → L-lysine [mitochondrion]. lysine transport, no gene assigned. Modeling reaction required for intercellular transport, gene unknown
- H+ [extracellular] + L-methionine [extracellular] ⇌ H+ [cytoplasm] + L-methionine [cytoplasm]. L-methionine transport, encoded by YALI0B16522g or YALI0B19492g or YALI0B19800g or YALI0C09889g or YALI0C17237g or YALI0E10219g or YALI0F19866g or YALI0F25795g. Reaction included due to orthology and bidirectional BLAST with S. cerevisiae gene, added by getModelFromHomology
- H+ [extracellular] + L-phenylalanine [extracellular] ⇌ H+ [cytoplasm] + L-phenylalanine [cytoplasm]. L-phenylalanine transport, encoded by YALI0B16522g or YALI0B19492g or YALI0B19800g or YALI0C09889g or YALI0C17237g or YALI0E10219g or YALI0F19866g. Reaction included due to orthology and bidirectional BLAST with S. cerevisiae gene, added by getModelFromHomology
- L-phenylalanine [cytoplasm] → L-phenylalanine [mitochondrion]. phenylalanine transport, no gene assigned. Modeling reaction required for intercellular transport, gene unknown
- H+ [extracellular] + L-proline [extracellular] ⇌ H+ [cytoplasm] + L-proline [cytoplasm]. L-proline transport, encoded by YALI0B09537g or YALI0B16522g or YALI0B19492g or YALI0B19800g or YALI0C09889g or YALI0C17237g or YALI0D15422g or YALI0E10219g or YALI0F19866g. Reaction included due to orthology and bidirectional BLAST with S. cerevisiae gene, added by getModelFromHomology
- L-proline [cytoplasm] ⇌ L-proline [mitochondrion]. L-proline transport, no gene assigned. Modeling reaction required for intercellular transport, gene unknown
- H+ [extracellular] + L-serine [extracellular] ⇌ H+ [cytoplasm] + L-serine [cytoplasm]. L-serine transport, encoded by YALI0B16522g or YALI0B19492g or YALI0B19800g or YALI0C00451g or YALI0C09889g or YALI0C17237g or YALI0D15422g or YALI0E10219g or YALI0E20713g or YALI0F19866g. Reaction included due to orthology with S. cerevisiae gene, added by getModelFromHomology
- L-serine [cytoplasm] ⇌ L-serine [endoplasmic reticulum]. L-serine transport, no gene assigned. Modeling reaction required for intercellular transport, gene unknown
- L-serine [cytoplasm] ⇌ L-serine [mitochondrion]. serine transport, no gene assigned. Modeling reaction required for intercellular transport, gene unknown
- L-serine [cytoplasm] ⇌ L-serine [endoplasmic reticulum membrane]. L-serine transport, cytoplasm-ER membrane, no gene assigned. Modeling reaction required for intercellular transport, gene unknown
- H+ [extracellular] + L-threonine [extracellular] ⇌ H+ [cytoplasm] + L-threonine [cytoplasm]. L-threonine transport, encoded by YALI0B16522g or YALI0B19492g or YALI0B19800g or YALI0C09889g or YALI0C17237g or YALI0E10219g or YALI0F19866g. PMID 9489675. Reaction included due to orthology and bidirectional BLAST with S. cerevisiae gene, added by getModelFromHomology
- L-threonine [cytoplasm] → L-threonine [mitochondrion]. threonine transport, no gene assigned. Modeling reaction required for intercellular transport, gene unknown
- H+ [extracellular] + L-tryptophan [extracellular] ⇌ H+ [cytoplasm] + L-tryptophan [cytoplasm]. L-tryptophan transport, encoded by YALI0B16522g or YALI0B19492g or YALI0B19800g or YALI0C09889g or YALI0C17237g or YALI0E10219g or YALI0F19866g. PMID 9573211. Reaction included due to orthology and bidirectional BLAST with S. cerevisiae gene, added by getModelFromHomology
- L-tryptophan [cytoplasm] → L-tryptophan [mitochondrion]. tryptophan transport, no gene assigned. Modeling reaction required for intercellular transport, gene unknown
- H+ [extracellular] + L-tyrosine [extracellular] ⇌ H+ [cytoplasm] + L-tyrosine [cytoplasm]. L-tyrosine transport, encoded by YALI0B16522g or YALI0B19492g or YALI0B19800g or YALI0C09889g or YALI0C17237g or YALI0E10219g or YALI0F19866g. Reaction included due to orthology and bidirectional BLAST with S. cerevisiae gene, added by getModelFromHomology
- H+ [vacuole] + L-tyrosine [cytoplasm] → H+ [cytoplasm] + L-tyrosine [vacuole]. L-tyrosine transport, encoded by YALI0F30063g. PMID 15572352. Reaction included due to orthology and bidirectional BLAST with S. cerevisiae gene, added by getModelFromHomology
- L-tyrosine [cytoplasm] → L-tyrosine [mitochondrion]. tyrosine transport, no gene assigned. Modeling reaction required for intercellular transport, gene unknown
- L-tyrosine [cytoplasm] ⇌ L-tyrosine [peroxisome]. tyrosine transport, no gene assigned. Modeling reaction required for intercellular transport, gene unknown
- H+ [extracellular] + L-valine [extracellular] ⇌ H+ [cytoplasm] + L-valine [cytoplasm]. L-valine transport, encoded by YALI0B16522g or YALI0B19492g or YALI0B19800g or YALI0C09889g or YALI0C17237g or YALI0E10219g or YALI0F19866g. Reaction included due to orthology and bidirectional BLAST with S. cerevisiae gene, added by getModelFromHomology
- L-valine [cytoplasm] ⇌ L-valine [mitochondrion]. valine transport, no gene assigned. Modeling reaction required for intercellular transport, gene unknown
- lanosterol [extracellular] ⇌ lanosterol [cytoplasm]. lanosterol transport, encoded by YALI0E14729g or YALI0F17996g or YALI0D25828g or YALI0B02544g or YALI0C20265g or YALI0B12980g. PMID 12077145. Reaction curated in iYali4.0
- lanosterol [cytoplasm] ⇌ lanosterol [endoplasmic reticulum membrane]. lanosterol transport, cytoplasm-ER membrane, no gene assigned. Modeling reaction required for intercellular transport, gene unknown
- lanosterol [endoplasmic reticulum membrane] ⇌ lanosterol [lipid particle]. lanosterol transport, ER membrane-lipid particle, no gene assigned. Modeling reaction required for intercellular transport, gene unknown
- H+ [extracellular] + maltose [extracellular] → H+ [cytoplasm] + maltose [cytoplasm]. maltose transport, encoded by YALI0A14212g or YALI0B00396g. PMID 7483839. Reaction included due to orthology with S. cerevisiae gene, added by getModelFromHomology
- NAD [cytoplasm] → NAD [mitochondrion]. NAD transport, encoded by YALI0E16478g. PMID 16291748, 9169870. Reaction included due to orthology and bidirectional BLAST with S. cerevisiae gene, added by getModelFromHomology
- dAMP [mitochondrion] + NAD [cytoplasm] → dAMP [cytoplasm] + NAD [mitochondrion]. NAD transport, encoded by YALI0E16478g. PMID 16291748. Reaction included due to orthology and bidirectional BLAST with S. cerevisiae gene, added by getModelFromHomology
- ATP + dAMP ⇌ ADP + dADP in the cytoplasm. deoxyadenylate kinase, encoded by YALI0F09339g. Identified by MENECO to produce biomass components
- dADP [cytoplasm] ⇌ dADP [nucleus]. dADP transport, no gene assigned. Modeling reaction required for intercellular transport, gene unknown
- AMP [mitochondrion] + NAD [cytoplasm] → AMP [cytoplasm] + NAD [mitochondrion]. NAD transport, encoded by YALI0E16478g. PMID 16291748. Reaction included due to orthology and bidirectional BLAST with S. cerevisiae gene, added by getModelFromHomology
- dGMP [mitochondrion] + NAD [cytoplasm] → dGMP [cytoplasm] + NAD [mitochondrion]. NAD transport, encoded by YALI0E16478g. PMID 16291748. Reaction included due to orthology and bidirectional BLAST with S. cerevisiae gene, added by getModelFromHomology
- nicotinate [extracellular] ⇌ nicotinate [cytoplasm]. nicotinate transport, encoded by YALI0F21109g or YALI0E27247g or YALI0F19536g or YALI0C08569g or YALI0D10043g or YALI0F28193g or YALI0E20273g or YALI0D12100g or YALI0C02783g or YALI0E20471g or YALI0F05984g or YALI0F28369g. PMID 10869563. Reaction curated in iYali4.0
- H+ [cytoplasm] + ornithine [mitochondrion] → H+ [mitochondrion] + ornithine [cytoplasm]. ornithine transport, encoded by YALI0D06798g or YALI0A20988g. PMID 10428783. Identified by MENECO to produce biomass components
- H+ [extracellular] + ornithine [extracellular] ⇌ H+ [cytoplasm] + ornithine [cytoplasm]. orntithine transport, encoded by YALI0B16522g or YALI0B19338g or YALI0B19492g or YALI0B19800g or YALI0C00451g or YALI0C09889g or YALI0C17237g or YALI0E10219g or YALI0F19866g. Reaction included due to orthology with S. cerevisiae gene, added by getModelFromHomology
- H+ [cytoplasm] + oxaloacetate [cytoplasm] → H+ [mitochondrion] + oxaloacetate [mitochondrion]. oxaloacetate transport, encoded by YALI0E04048g. Reaction included due to orthology and bidirectional BLAST with S. cerevisiae gene, added by getModelFromHomology
- acetate + indole-3-acetate + oxaloacetate + acetoacetate ⇌ Acetate in the mitochondrion. Acetate pool, no gene assigned.
- H+ [extracellular] + (R)-pantothenate [extracellular] ⇌ (R)-pantothenate [cytoplasm] + H+ [cytoplasm]. pantothenate transport, encoded by YALI0F06842g. Reaction included due to bidirectional BLAST with S. cerevisiae gene, added by getModelFromHomology
- pentaprenyl diphosphate [cytoplasm] ⇌ pentaprenyl diphosphate [mitochondrion]. pentaprenyl diphosphate transport, no gene assigned. PMID 11583838. Modeling reaction required for intercellular transport, gene unknown
- H+ [extracellular] + phosphate [extracellular] ⇌ H+ [cytoplasm] + phosphate [cytoplasm]. phosphate transport, encoded by YALI0A15125g or YALI0A21307g or YALI0E23859g or YALI0E31064g. Reaction included due to orthology and bidirectional BLAST with S. cerevisiae gene, added by getModelFromHomology
- H+ [cytoplasm] + phosphate [cytoplasm] → H+ [mitochondrion] + phosphate [mitochondrion]. phosphate transport, encoded by YALI0C05753g or YALI0F14223g. Reaction included due to orthology with S. cerevisiae gene, added by getModelFromHomology
- H+ [extracellular] + potassium [extracellular] ⇌ H+ [cytoplasm] + potassium [cytoplasm]. potassium transport, encoded by YALI0B17864g. PMID 3043197. Reaction included due to orthology and bidirectional BLAST with S. cerevisiae gene, added by getModelFromHomology
- H+ [cytoplasm] + putrescine [extracellular] ⇌ H+ [extracellular] + putrescine [cytoplasm]. putrescine transport, encoded by YALI0A15576g or YALI0F07062g. PMID 9920864. Reaction included due to orthology with S. cerevisiae gene, added by getModelFromHomology
- H+ [vacuole] + putrescine [cytoplasm] ⇌ H+ [cytoplasm] + putrescine [vacuole]. putrescine transport, encoded by YALI0A15576g or YALI0F07062g. PMID 11171066. Reaction included due to orthology with S. cerevisiae gene, added by getModelFromHomology
- H+ [extracellular] + pyridoxine [extracellular] ⇌ H+ [cytoplasm] + pyridoxine [cytoplasm]. pyridoxine symport, encoded by YALI0D07392g. PMID 12649274. Reaction included due to orthology with S. cerevisiae gene, added by getModelFromHomology
- H+ [extracellular] + S-adenosyl-L-methionine [extracellular] → H+ [cytoplasm] + S-adenosyl-L-methionine [cytoplasm]. S-adenosyl-L-methionine transport, encoded by YALI0B16522g or YALI0B19492g or YALI0B19800g or YALI0C09889g or YALI0C17237g or YALI0E10219g or YALI0F19866g. Reaction included due to bidirectional BLAST with S. cerevisiae gene, added by getModelFromHomology
- 2-(3-amino-3-carboxypropyl)-L-histidine + S-adenosyl-L-methionine → 2-[3-carboxy-3-(methylammonio)propyl]-L-histidine + H+ + S-adenosyl-L-homocysteine in the cytoplasm. diphthine synthase (EC 2.1.1.314), encoded by YALI0F17138g. PMID 1508200. Reaction included due to orthology and bidirectional BLAST with S. cerevisiae gene, added by getModelFromHomology
- nicotinamide + S-adenosyl-L-methionine → 1-methylnicotinamide + S-adenosyl-L-homocysteine in the cytoplasm. nicotinamide N-methyltransferase (EC 2.1.1.-), encoded by YALI0A09636g. PMID 12736687. Reaction included due to orthology and bidirectional BLAST with S. cerevisiae gene, added by getModelFromHomology
- S-adenosyl-L-methionine [cytoplasm] ⇌ S-adenosyl-L-methionine [mitochondrion]. S-adenosyl-L-methionine transport, encoded by YALI0C19195g. PMID 14609944. Reaction included due to orthology and bidirectional BLAST with S. cerevisiae gene, added by getModelFromHomology
- S-adenosyl-L-methionine [cytoplasm] ⇌ S-adenosyl-L-methionine [endoplasmic reticulum membrane]. S-adenosyl-L-methionine transport, cytoplasm-ER membrane, no gene assigned. Modeling reaction required for intercellular transport, gene unknown
- H+ [extracellular] + S-methyl-L-methionine [extracellular] → H+ [cytoplasm] + S-methyl-L-methionine [cytoplasm]. S-methylmethionine permease, encoded by YALI0B16522g or YALI0B19800g or YALI0C09889g. Reaction included due to bidirectional BLAST with S. cerevisiae gene, added by getModelFromHomology
- H+ [extracellular] + sodium [cytoplasm] ⇌ H+ [cytoplasm] + sodium [extracellular]. sodium proton antiporter, encoded by YALI0C00759g or YALI0E02156g. Reaction included due to orthology with S. cerevisiae gene, added by getModelFromHomology
- H+ [cytoplasm] + spermidine [extracellular] ⇌ H+ [extracellular] + spermidine [cytoplasm]. spermidine transport, encoded by YALI0A15576g or YALI0B04202g or YALI0B16522g or YALI0B19492g or YALI0B19800g or YALI0C07678g or YALI0C09889g or YALI0C15807g or YALI0C17237g or YALI0E10219g or YALI0F07062g or YALI0F19866g. PMID 17218313, 9920864. Reaction included due to orthology with S. cerevisiae gene, added by getModelFromHomology
- H2O [cytoplasm] + spermidine [cytoplasm] + ubiquinone-6 [mitochondrion] → 4-aminobutanal [cytoplasm] + trimethylenediamine [cytoplasm] + ubiquinol-6 [mitochondrion]. deoxyhypusine synthase, cytosolic/mitochondrial (EC 2.5.1.46), encoded by YALI0B00726g. Reaction included due to orthology and bidirectional BLAST with S. cerevisiae gene, added by getModelFromHomology
- 4-aminobutanal [cytoplasm] ⇌ 4-aminobutanal [mitochondrion]. 4-aminobutanal transport, no gene assigned. Modeling reaction required for intercellular transport, gene unknown
- H+ [vacuole] + spermidine [cytoplasm] ⇌ H+ [cytoplasm] + spermidine [vacuole]. spermidine transport, encoded by YALI0A15576g or YALI0F07062g. PMID 11171066. Reaction included due to orthology with S. cerevisiae gene, added by getModelFromHomology
- H+ [cytoplasm] + spermine [extracellular] ⇌ H+ [extracellular] + spermine [cytoplasm]. spermine transport, encoded by YALI0A15576g or YALI0B21142g or YALI0F07062g. PMID 9920864. Reaction included due to orthology with S. cerevisiae gene, added by getModelFromHomology
- H+ [vacuole] + spermine [cytoplasm] ⇌ H+ [cytoplasm] + spermine [vacuole]. spermine transport, encoded by YALI0A15576g or YALI0B21142g or YALI0F07062g. PMID 11171066. Reaction included due to orthology with S. cerevisiae gene, added by getModelFromHomology
- sulphate [extracellular] → sulphate [cytoplasm]. sulfate uniport, encoded by YALI0B17930g. Reaction included due to orthology and bidirectional BLAST with S. cerevisiae gene, added by getModelFromHomology
- taurine [cytoplasm] ⇌ taurine [extracellular]. taurine transport, no gene assigned. PMID 8293962. Modeling reaction required for intercellular transport, gene unknown
- TDP [cytoplasm] → TDP [mitochondrion]. thiamine diphosphate transport, encoded by YALI0F20262g. PMID 12411483. Reaction included due to orthology with S. cerevisiae gene, added by getModelFromHomology
- H+ [extracellular] + thiamine [extracellular] → H+ [cytoplasm] + thiamine [cytoplasm]. thiamine transport, encoded by YALI0D19756g. Reaction curated in iYali4.0
- UDP-D-galactose [cytoplasm] → UDP-D-galactose [Golgi]. UDPgalactose transport, encoded by YALI0E22957g. PMID 11284009. Reaction included due to orthology with S. cerevisiae gene, added by getModelFromHomology
- H+ [extracellular] + uracil [extracellular] → H+ [cytoplasm] + uracil [cytoplasm]. uracil transport, encoded by YALI0D05621g. Reaction included due to orthology and bidirectional BLAST with S. cerevisiae gene, added by getModelFromHomology
- ribose-5-phosphate + uracil ⇌ H2O + pseudouridine 5'-phosphate in the cytoplasm. yUMP synthetase (EC 5.4.99.-, 5.4.99.25, 5.4.99.44, 5.4.99.45), encoded by YALI0C12749g or YALI0D25234g or YALI0F18216g.
- 2 H+ [extracellular] + urea [extracellular] ⇌ 2 H+ [cytoplasm] + urea [cytoplasm]. urea transport, encoded by YALI0B04202g or YALI0C15807g. Reaction included due to orthology and bidirectional BLAST with S. cerevisiae gene, added by getModelFromHomology
- H+ [extracellular] + uridine [extracellular] → H+ [cytoplasm] + uridine [cytoplasm]. uridine transport, encoded by YALI0D05621g. PMID 10827169. Reaction included due to orthology and bidirectional BLAST with S. cerevisiae gene, added by getModelFromHomology
- FMN [mitochondrion] + H+ [cytoplasm] + UMP [mitochondrion] + UTP [cytoplasm] → FMN [cytoplasm] + H+ [mitochondrion] + UMP [cytoplasm] + UTP [mitochondrion]. UTP transport, encoded by YALI0F05500g. PMID 16844075. Reaction included due to orthology and bidirectional BLAST with S. cerevisiae gene, added by getModelFromHomology
- UMP [cytoplasm] ⇌ UMP [nucleus]. UMP transport, no gene assigned. Modeling reaction required for intercellular transport, gene unknown
- 2 H+ [cytoplasm] + UMP [mitochondrion] + UTP [cytoplasm] → 2 H+ [mitochondrion] + UMP [cytoplasm] + UTP [mitochondrion]. UTP/UMP antiport, encoded by YALI0F05500g. PMID 16194150. Reaction included due to orthology and bidirectional BLAST with S. cerevisiae gene, added by getModelFromHomology
- H2O [extracellular] ⇌ H2O [cytoplasm]. water diffusion, encoded by YALI0F01210g. PMID 9765289. Reaction included due to bidirectional BLAST with S. cerevisiae gene, added by getModelFromHomology
- (1-3)-beta-D-glucan [cell envelope] ⇌ (1-3)-beta-D-glucan [cytoplasm]. (1-3)-beta-D-glucan transport, no gene assigned. Modeling reaction required for intercellular transport, gene unknown
- 1D-myo-inositol 1-phosphate [endoplasmic reticulum] ⇌ 1D-myo-inositol 1-phosphate [cytoplasm]. 1D-myo-inositol 1-phosphate transport, no gene assigned. Modeling reaction required for intercellular transport, gene unknown
- 7-phospho-2-dehydro-3-deoxy-D-arabino-heptonic acid [cytoplasm] ⇌ 7-phospho-2-dehydro-3-deoxy-D-arabino-heptonic acid [mitochondrion]. 2-dehydro-3-deoxy-D-arabino-heptonate7-phohsphate transport, no gene assigned. Modeling reaction required for intercellular transport, gene unknown
- 2-dehydropantoate [cytoplasm] ⇌ 2-dehydropantoate [mitochondrion]. 2-dehydropantoate transport, no gene assigned. Modeling reaction required for intercellular transport, gene unknown
- 2-isopropylmalate [cytoplasm] ⇌ 2-isopropylmalate [extracellular]. 2-isopropylmalate transport, no gene assigned. Modeling reaction required for intercellular transport, gene unknown
- 2-isopropylmalate [cytoplasm] ⇌ 2-isopropylmalate [mitochondrion]. 2-isopropylmalate transport, no gene assigned. Modeling reaction required for intercellular transport, gene unknown
- propionyl-CoA + 2-isopropylmalate + 2-methylpropanoyl-CoA ⇌ propionyl-coa in the mitochondrion. Propionyl-CoA pool, no gene assigned.
- 2-methylbutanol [cytoplasm] ⇌ 2-methylbutanol [extracellular]. 2-methyl-1-butanol transport, no gene assigned. Modeling reaction required for intercellular transport, gene unknown
- 2-methylbutanol [cytoplasm] ⇌ 2-methylbutanol [mitochondrion]. 2-methyl-1-butanol transport, no gene assigned. Modeling reaction required for intercellular transport, gene unknown
- 2-methylbutanal [cytoplasm] ⇌ 2-methylbutanal [extracellular]. 2-methylbutanal transport, no gene assigned. Modeling reaction required for intercellular transport, gene unknown
- 2-methylbutanal [cytoplasm] ⇌ 2-methylbutanal [mitochondrion]. 2-methylbutanal transport, no gene assigned. Modeling reaction required for intercellular transport, gene unknown
- isobutyraldehyde [cytoplasm] ⇌ isobutyraldehyde [extracellular]. 2-methylpropanal transport, no gene assigned. Modeling reaction required for intercellular transport, gene unknown
- isobutyraldehyde [cytoplasm] ⇌ isobutyraldehyde [mitochondrion]. 2-methylpropanal transport, no gene assigned. Modeling reaction required for intercellular transport, gene unknown
- 2-oxobutanoate [cytoplasm] ⇌ 2-oxobutanoate [mitochondrion]. 2-oxobutanoate transporter, no gene assigned. Modeling reaction required for intercellular transport, gene unknown
- 2-phenylethanol [extracellular] ⇌ 2-phenylethanol [cytoplasm]. 2-phenylethanol transport, no gene assigned. Modeling reaction required for intercellular transport, gene unknown
- 2-phenylethanol [mitochondrion] ⇌ 2-phenylethanol [cytoplasm]. 2-phenylethanol transport, no gene assigned. Modeling reaction required for intercellular transport, gene unknown
- (2S)-2-isopropyl-3-oxosuccinate [cytoplasm] ⇌ (2S)-2-isopropyl-3-oxosuccinate [mitochondrion]. 3-carboxy-4-methyl-2-oxopentanoate transport, no gene assigned. Modeling reaction required for intercellular transport, gene unknown
- (2S)-2-isopropyl-3-oxosuccinate [mitochondrion] + succinate [mitochondrion] ⇌ Margaric-CoA [lipid particle]. Succinate pool, no gene assigned.
- Margaric-CoA [cytoplasm] ⇌ Margaric-CoA [lipid particle]. margaric-CoA transport, cytoplasm-lipid particle, no gene assigned.
- Margaric-CoA + AMP + diphosphate ⇌ Margaric acid + ATP + CoA in the lipid particle. margaric-CoA transport, cytoplasm-lipid particle, no gene assigned.
- (2S)-2-isopropyl-3-oxosuccinate [cytoplasm] + adenylo-succinate [cytoplasm] + succinate [cytoplasm] ⇌ Margaric acid [lipid particle]. Succinate pool, no gene assigned.
- Pentadecylic acid + Margaric acid ⇌ odd chain fatty-acid in the lipid particle. Odd Chain Fatty acid pool, no gene assigned.
- (S)-3-methyl-2-oxopentanoate [cytoplasm] ⇌ (S)-3-methyl-2-oxopentanoate [mitochondrion]. 3-methyl-2-oxopentanoate transport, no gene assigned. Modeling reaction required for intercellular transport, gene unknown
- 3-methylbutanal [cytoplasm] ⇌ 3-methylbutanal [extracellular]. 3-methylbutanal transport, no gene assigned. Modeling reaction required for intercellular transport, gene unknown
- 3-methylbutanal [cytoplasm] ⇌ 3-methylbutanal [mitochondrion]. 3-methylbutanal transport, no gene assigned. Modeling reaction required for intercellular transport, gene unknown
- 3-hexaprenyl-4-hydroxybenzoic acid [cytoplasm] ⇌ 3-hexaprenyl-4-hydroxybenzoic acid [mitochondrion]. 3-octaprenyl-4-hydroxybenzoate transport, no gene assigned. Modeling reaction required for intercellular transport, gene unknown
- 4-hydroxy-2-oxoglutarate [cytoplasm] ⇌ 4-hydroxy-2-oxoglutarate [mitochondrion]. 4-hydroxy-2-oxoglutarate transport, no gene assigned. Modeling reaction required for intercellular transport, gene unknown
- 4-hydroxy-2-oxoglutarate [cytoplasm] ⇌ 4-hydroxy-2-oxoglutarate [peroxisome]. 4-hydroxy-2-oxoglutarate transport, no gene assigned. Modeling reaction required for intercellular transport, gene unknown
- 4-hydroxybenzoate [cytoplasm] ⇌ 4-hydroxybenzoate [mitochondrion]. 4-hydroxybenzoate transport, no gene assigned. Modeling reaction required for intercellular transport, gene unknown
- 7,8-diaminononanoate [extracellular] ⇌ 7,8-diaminononanoate [cytoplasm]. 7,8-diaminononanoate transport, no gene assigned. Modeling reaction required for intercellular transport, gene unknown
- acetaldehyde [mitochondrion] ⇌ acetaldehyde [cytoplasm]. acetaldehyde transport, no gene assigned. Modeling reaction required for intercellular transport, gene unknown
- acetaldehyde [extracellular] ⇌ acetaldehyde [cytoplasm]. acetaldehyde transport, no gene assigned. Modeling reaction required for intercellular transport, gene unknown
- O-acetylcarnitine [peroxisome] → O-acetylcarnitine [cytoplasm]. acetylcarnitine transport, no gene assigned. Modeling reaction required for intercellular transport, gene unknown
- ADP [cytoplasm] ⇌ ADP [nucleus]. ADP transport, no gene assigned. Modeling reaction required for intercellular transport, gene unknown
- ADP [cytoplasm] ⇌ ADP [endoplasmic reticulum]. ADP transport, no gene assigned. Modeling reaction required for intercellular transport, gene unknown
- AMP [nucleus] ⇌ AMP [cytoplasm]. AMP transport, no gene assigned. Modeling reaction required for intercellular transport, gene unknown
- ATP [cytoplasm] ⇌ ATP [nucleus]. ATP diffusion, no gene assigned. Modeling reaction required for intercellular transport, gene unknown
- ATP [cytoplasm] ⇌ ATP [endoplasmic reticulum]. ATP transport, no gene assigned. Modeling reaction required for intercellular transport, gene unknown
- CO2 + H2O ⇌ H+ + bicarbonate in the mitochondrion. bicarbonate formation, no gene assigned. Manual curation
- H2O + CO2 ⇌ H+ + bicarbonate in the nucleus. bicarbonate formation, no gene assigned. Manual curation
- bicarbonate [cytoplasm] ⇌ bicarbonate [nucleus]. bicarbonate transport, no gene assigned. Modeling reaction required for intercellular transport, gene unknown
- CO2 + H2O ⇌ bicarbonate + H+ in the cytoplasm. bicarbonate formation, no gene assigned. Manual curation
- H2O + CO2 ⇌ H+ + bicarbonate in the extracellular. bicarbonate formation, no gene assigned. Manual curation
- ceramide-1 (C24) [Golgi] ⇌ ceramide-1 (C24) [endoplasmic reticulum]. ceramide transport, no gene assigned. Modeling reaction required for intercellular transport, gene unknown
- ceramide-1 (C24) + H+ + NADPH + oxygen → ceramide-2' (C24) + H2O + NADP(+) in the endoplasmic reticulum. ceramide-1 hydroxylase (24C) (EC 1.-.-.-), encoded by YALI0F12749g. PMID 18296751, 9368039. Reaction included due to orthology and bidirectional BLAST with S. cerevisiae gene, added by getModelFromHomology
- ceramide-2' (C24) [endoplasmic reticulum] ⇌ ceramide-2' (C24) [Golgi]. ceramide-2' (sphinganine:n-C24:0OH) transport, no gene assigned. PMID 12484746. Modeling reaction required for intercellular transport, gene unknown
- NADP(+) [cytoplasm] ⇌ NADP(+) [endoplasmic reticulum]. NADP(+) transport, no gene assigned. Modeling reaction required for intercellular transport, gene unknown
- ceramide-2 (C24) [Golgi] ⇌ ceramide-2 (C24) [endoplasmic reticulum]. ceramide transport, no gene assigned. Modeling reaction required for intercellular transport, gene unknown
- ceramide-2 (C24) + H+ + NADPH + oxygen → ceramide-3 (C24) + H2O + NADP(+) in the endoplasmic reticulum. ceramide-3 synthase (24C) (EC 1.-.-.-), encoded by YALI0F12749g. PMID 18296751, 9368039. Reaction included due to orthology and bidirectional BLAST with S. cerevisiae gene, added by getModelFromHomology
- ceramide-3 (C24) + H+ + NADPH + oxygen → ceramide-4 (C24) + H2O + NADP(+) in the endoplasmic reticulum. ceramide-4 synthase (24C) (EC 1.-.-.-), encoded by YALI0F12749g. PMID 18296751, 9368039. Reaction included due to orthology and bidirectional BLAST with S. cerevisiae gene, added by getModelFromHomology
- ceramide-4 (C24) [Golgi] ⇌ ceramide-4 (C24) [endoplasmic reticulum]. ceramide transport, no gene assigned. Modeling reaction required for intercellular transport, gene unknown
- ceramide-3 (C24) [endoplasmic reticulum] ⇌ ceramide-3 (C24) [Golgi]. ceramide-3 (Phytosphingosine:n-C24:0OH) transport, no gene assigned. PMID 12484746. Modeling reaction required for intercellular transport, gene unknown
- ceramide-1 (C26) [Golgi] ⇌ ceramide-1 (C26) [endoplasmic reticulum]. ceramide transport, no gene assigned. Modeling reaction required for intercellular transport, gene unknown
- ceramide-1 (C26) + H+ + NADPH + oxygen → ceramide-2' (C26) + H2O + NADP(+) in the endoplasmic reticulum. ceramide-1 hydroxylase (26C) (EC 1.-.-.-), encoded by YALI0F12749g. PMID 18296751, 9368039. Reaction included due to orthology and bidirectional BLAST with S. cerevisiae gene, added by getModelFromHomology
- ceramide-2' (C26) [endoplasmic reticulum] ⇌ ceramide-2' (C26) [Golgi]. ceramide-2' (sphinganine:n-C26:0OH) transport, no gene assigned. PMID 12484746. Modeling reaction required for intercellular transport, gene unknown
- ceramide-2 (C26) [Golgi] ⇌ ceramide-2 (C26) [endoplasmic reticulum]. ceramide transport, no gene assigned. Modeling reaction required for intercellular transport, gene unknown
- ceramide-2 (C26) + H+ + NADPH + oxygen → ceramide-3 (C26) + H2O + NADP(+) in the endoplasmic reticulum. ceramide-3 synthase (26C) (EC 1.-.-.-), encoded by YALI0F12749g. PMID 18296751, 9368039. Reaction included due to orthology and bidirectional BLAST with S. cerevisiae gene, added by getModelFromHomology
- ceramide-3 (C26) + H+ + NADPH + oxygen → ceramide-4 (C26) + H2O + NADP(+) in the endoplasmic reticulum. ceramide-4 synthase (26C) (EC 1.-.-.-), encoded by YALI0F12749g. PMID 18296751, 9368039. Reaction included due to orthology and bidirectional BLAST with S. cerevisiae gene, added by getModelFromHomology
- ceramide-4 (C26) [Golgi] ⇌ ceramide-4 (C26) [endoplasmic reticulum]. ceramide transport, no gene assigned. Modeling reaction required for intercellular transport, gene unknown
- ceramide-3 (C26) [endoplasmic reticulum] ⇌ ceramide-3 (C26) [Golgi]. ceramide-3 (Phytosphingosine:n-C26:0OH) transport, no gene assigned. PMID 12484746. Modeling reaction required for intercellular transport, gene unknown
- citrate [extracellular] ⇌ citrate [cytoplasm]. citrate transport, no gene assigned. Modeling reaction required for intercellular transport, gene unknown
- 2-oxoglutarate [cytoplasm] + citrate [mitochondrion] ⇌ 2-oxoglutarate [mitochondrion] + citrate [cytoplasm]. AKG transporter, mitochonrial, encoded by YALI0B10736g. PMID 20371607. Reaction included due to orthology and bidirectional BLAST with S. cerevisiae gene, added by getModelFromHomology
- 2-oxoadipic acid [mitochondrion] + 2-oxoglutarate [cytoplasm] ⇌ 2-oxoadipic acid [cytoplasm] + 2-oxoglutarate [mitochondrion]. 2-oxoadipate and 2-oxoglutarate transport, encoded by YALI0D02629g. PMID 16844075, 11013234. Reaction included due to orthology and bidirectional BLAST with S. cerevisiae gene, added by getModelFromHomology
- (S)-malate [cytoplasm] + 2-oxoglutarate [mitochondrion] → (S)-malate [mitochondrion] + 2-oxoglutarate [cytoplasm]. oxoglutarate/malate exchange, encoded by YALI0D02629g. PMID 16844075. Reaction included due to orthology and bidirectional BLAST with S. cerevisiae gene, added by getModelFromHomology
- (S)-malate [mitochondrion] + citrate [cytoplasm] ⇌ (S)-malate [cytoplasm] + citrate [mitochondrion]. citrate transport, encoded by YALI0F26323g. Reaction included due to orthology and bidirectional BLAST with S. cerevisiae gene, added by getModelFromHomology
- (S)-malate [cytoplasm] + phosphate [mitochondrion] → (S)-malate [mitochondrion] + phosphate [cytoplasm]. malate transport, encoded by YALI0B03344g. Reaction included due to orthology and bidirectional BLAST with S. cerevisiae gene, added by getModelFromHomology
- 2-oxoglutarate [cytoplasm] + (S)-malate [extracellular] ⇌ (S)-malate [cytoplasm] + 2-oxoglutarate [extracellular]. alpha-ketoglutarate/malate transporter, no gene assigned. Modeling reaction required for intercellular transport, gene unknown
- (S)-malate [extracellular] ⇌ (S)-malate [cytoplasm]. L-malate transport, encoded by YALI0E32901g or YALI0C15488g. Modeling reaction required for intercellular transport, gene unknown
- (S)-malate [peroxisome] + oxaloacetate [cytoplasm] ⇌ (S)-malate [cytoplasm] + oxaloacetate [peroxisome]. malate/oxaloacetate shuttle, no gene assigned. Modeling reaction required for intercellular transport, gene unknown
- 2-oxoglutarate [extracellular] ⇌ 2-oxoglutarate [cytoplasm]. 2-oxoglutarate transport, no gene assigned. Modeling reaction required for intercellular transport, gene unknown
- 2-oxoglutarate + oxygen + taurine → aminoacetaldehyde + CO2 + H+ + succinate + sulphite in the cytoplasm. taurine dioxygenase (EC 1.14.11.-), encoded by YALI0F22825g. PMID 10482536. Reaction included due to orthology and bidirectional BLAST with S. cerevisiae gene, added by getModelFromHomology
- phosphate [mitochondrion] + succinate [cytoplasm] → phosphate [cytoplasm] + succinate [mitochondrion]. succinate transport, encoded by YALI0C15488g. Reaction included due to orthology and bidirectional BLAST with S. cerevisiae gene, added by getModelFromHomology
- fumarate [mitochondrion] + succinate [cytoplasm] → fumarate [cytoplasm] + succinate [mitochondrion]. succinate-fumarate transport, encoded by YALI0E34672g. PMID 9395087. Reaction included due to orthology and bidirectional BLAST with S. cerevisiae gene, added by getModelFromHomology
- fumarate [extracellular] ⇌ fumarate [cytoplasm]. formate transport, no gene assigned. Modeling reaction required for intercellular transport, gene unknown
- succinate [extracellular] ⇌ succinate [cytoplasm]. succinate transport, encoded by YALI0C15488g. Modeling reaction required for intercellular transport, gene unknown
- sulphite [cytoplasm] → sulphite [extracellular]. sulfite transport, encoded by YALI0E24167g. PMID 10870099. Reaction included due to orthology with S. cerevisiae gene, added by getModelFromHomology
- 2-oxoglutarate [cytoplasm] ⇌ 2-oxoglutarate [nucleus]. 2-oxoglutarate transport, no gene assigned. Modeling reaction required for intercellular transport, gene unknown
- 2-oxoglutarate [cytoplasm] ⇌ 2-oxoglutarate [peroxisome]. AKG transporter, peroxisome, no gene assigned. Modeling reaction required for intercellular transport, gene unknown
- citrate [cytoplasm] + phosphoenolpyruvate [mitochondrion] ⇌ citrate [mitochondrion] + phosphoenolpyruvate [cytoplasm]. citrate transport, encoded by YALI0F26323g. Reaction included due to orthology and bidirectional BLAST with S. cerevisiae gene, added by getModelFromHomology
- citrate [cytoplasm] + isocitrate [mitochondrion] ⇌ citrate [mitochondrion] + isocitrate [cytoplasm]. citrate transport, encoded by YALI0F26323g. Reaction included due to orthology and bidirectional BLAST with S. cerevisiae gene, added by getModelFromHomology
- CO2 [cytoplasm] ⇌ CO2 [endoplasmic reticulum]. CO2 transport, no gene assigned. Modeling reaction required for intercellular transport, gene unknown
- CO2 [nucleus] ⇌ CO2 [cytoplasm]. CO2 transport, no gene assigned. Modeling reaction required for intercellular transport, gene unknown
- CO2 [cytoplasm] ⇌ CO2 [peroxisome]. CO2 transport, no gene assigned. Modeling reaction required for intercellular transport, gene unknown
- CO2 [cytoplasm] ⇌ CO2 [mitochondrion]. CO2 transport, no gene assigned. Modeling reaction required for intercellular transport, gene unknown
- CO2 [cytoplasm] ⇌ CO2 [extracellular]. CO2 transport, no gene assigned. Modeling reaction required for intercellular transport, gene unknown
- CoA [cytoplasm] ⇌ CoA [endoplasmic reticulum]. coenzyme A transport, no gene assigned. Modeling reaction required for intercellular transport, gene unknown
- CoA [cytoplasm] ⇌ CoA [nucleus]. coenzyme A transport, no gene assigned. Modeling reaction required for intercellular transport, gene unknown
- CoA [peroxisome] ⇌ CoA [cytoplasm]. coenzyme A transport, no gene assigned. Modeling reaction required for intercellular transport, gene unknown
- ATP + CMP → ADP + CDP in the cytoplasm. cytidylate kinase (CMP), encoded by YALI0F09339g. Reaction included due to orthology with S. cerevisiae gene
- CDP [cytoplasm] ⇌ CDP [nucleus]. CDP transport, no gene assigned. Modeling reaction required for intercellular transport, gene unknown
- CDP [cytoplasm] ⇌ CDP [endoplasmic reticulum membrane]. CDP transport, cytoplasm-ER membrane, no gene assigned. Modeling reaction required for intercellular transport, gene unknown
- ATP + dCMP ⇌ ADP + dCDP in the cytoplasm. cytidylate kinase (dCMP), encoded by YALI0F09339g. Reaction included due to orthology with S. cerevisiae gene
- dCDP [cytoplasm] ⇌ dCDP [nucleus]. dCDP transport, no gene assigned. Modeling reaction required for intercellular transport, gene unknown
- D-arabinose [extracellular] ⇌ D-arabinose [cytoplasm]. D-arabinose transport, no gene assigned. Modeling reaction required for intercellular transport, gene unknown
- D-arabinose + NAD → D-arabinono-1,4-lactone + H+ + NADH in the cytoplasm. D-arabinose 1-dehydrogenase (NAD) (EC 1.1.1.116), encoded by YALI0F30811g. PMID 17097644. Reaction included due to orthology and bidirectional BLAST with S. cerevisiae gene, added by getModelFromHomology
- D-arabinono-1,4-lactone + oxygen ⇌ dehydro-D-arabinono-1,4-lactone + hydrogen peroxide in the cytoplasm. D-arabinono-1,4-lactone oxidase (EC 1.1.3.37), encoded by YALI0A21263g. PMID 10508108. Reaction included due to orthology and bidirectional BLAST with S. cerevisiae gene, added by getModelFromHomology
- D-arabinose + NADP(+) → D-arabinono-1,4-lactone + H+ + NADPH in the cytoplasm. D-arabinose 1-dehydrogenase (NADP) (EC 1.1.1.117), encoded by YALI0A15906g or YALI0B07117g or YALI0B21780g or YALI0C09119g or YALI0C13508g or YALI0D04092g or YALI0E18348g or YALI0F06974g.
- D-erythrose 4-phosphate [cytoplasm] ⇌ D-erythrose 4-phosphate [mitochondrion]. D-erythrose 4-phosphate transport, no gene assigned. Modeling reaction required for intercellular transport, gene unknown
- D-glucitol [extracellular] ⇌ D-glucitol [cytoplasm]. D-sorbitol transport, no gene assigned. Modeling reaction required for intercellular transport, gene unknown
- D-xylose [extracellular] ⇌ D-xylose [cytoplasm]. D-xylose transport, no gene assigned. Modeling reaction required for intercellular transport, gene unknown
- deamido-NAD(+) [cytoplasm] ⇌ deamido-NAD(+) [nucleus]. deamino-NAD+ diffusion, no gene assigned. Modeling reaction required for intercellular transport, gene unknown
- deoxycytidine [extracellular] → deoxycytidine [cytoplasm]. deoxycytidine transport, no gene assigned. Modeling reaction required for intercellular transport, gene unknown
- 2'-deoxyuridine [extracellular] → 2'-deoxyuridine [cytoplasm]. deoxyuridine transport, no gene assigned. Modeling reaction required for intercellular transport, gene unknown
- dGDP [cytoplasm] ⇌ dGDP [nucleus]. dGDP transport, no gene assigned. Modeling reaction required for intercellular transport, gene unknown